Generated from BioCyc Pathway/Genome Database (bernardnguyen/RetSynth): aflatrem biosynthesis
Organism: an organism or community that the file does not name
3 reactions and 2 genes.

reaction | equation | compartment | EC | gene rule | PMID
RXN-15737 | 13-desoxypaxilline + NADPH + oxygen + H+ => paspalicine + NADP+ + 2 H2O | CCO-CYTOSOL | 1.14.13.- | G-34511 | -
RXN-15738 | paspalicine + oxygen + NADPH + H+ => paspalinine + NADP+ + H2O | CCO-CYTOSOL | 1.14.13.- | G-34511 | -
RXN-15739: dimethylallyl-diphosphate:paspalinine dimethylallyltransferase | paspalinine + dimethylallyl diphosphate => aflatrem + diphosphate | CCO-CYTOSOL | 2.5.1.- | G-34512 | -

Genes: G-34511, G-34512